# De Novo Triacylglycerol Biosynthesis TG(14:0/18:1(9Z)/20:3(5Z,8Z,11Z)) (SMP0085528, PW086547)

Organism: Caenorhabditis elegans
Category: Metabolic

## Reactions and transport
1. NADH + Dihydroxyacetone phosphate + Hydrogen Ion => NAD + Glycerol 3-phosphate; catalyst: Glycerol-3-phosphate dehydrogenase [NAD(+)], cytoplasmic (gpdh-2)
2. Tetradecanoyl-CoA + Glycerol 3-phosphate => Coenzyme A + LPA(14:0/0:0); catalyst: Probable glycerol-3-phosphate acyltransferase, mitochondrial (acl-6)
3. Transport: LPA(14:0/0:0) [Mitochondrial Outer Membrane] => LPA(14:0/0:0) [Endoplasmic Reticulum Membrane]
4. Oleoyl-CoA + LPA(14:0/0:0) => Coenzyme A + PA(14:0/18:1(9Z)); catalyst: Putative 1-acyl-sn-glycerol-3-phosphate acyltransferase acl-1 (acl-1)
5. Water + PA(14:0/18:1(9Z)) => DG(14:0/18:1(9Z)/0:0) + Phosphate; catalyst: LiPIN (Mammalian lipodystrophy associated) homolog (lpin-1)
6. DG(14:0/18:1(9Z)/0:0) + Meadoyl-CoA => Coenzyme A + TG(14:0/18:1(9Z)/20:3(5Z,8Z,11Z)); catalyst: O-acyltransferase (mboa-2)

## Linked pathways
Glycolysis via Dihydroxyacetone phosphate

## Proteins
Probable glycerol-3-phosphate dehydrogenase 2 (gpdh-2, P34517); O-acyltransferase (mboa-2, Q9NCE1); LiPIN (Mammalian lipodystrophy associated) homolog (lpin-1, Q9XXT5); Putative 1-acyl-sn-glycerol-3-phosphate acyltransferase acl-1 (acl-1, Q93841); Probable glycerol-3-phosphate acyltransferase, mitochondrial (acl-6, Q22949)

## Metabolites
Coenzyme A; DG(14:0/18:1(9Z)/0:0); Dihydroxyacetone phosphate; Glycerol 3-phosphate; Hydrogen Ion; LPA(14:0/0:0); Meadoyl-CoA; NAD; NADH; Oleoyl-CoA; PA(14:0/18:1(9Z)); Phosphate; TG(14:0/18:1(9Z)/20:3(5Z,8Z,11Z)); Tetradecanoyl-CoA; Water

## Summary
A triglyceride (TG, triacylglycerol, TAG, or triacylglyceride) is an ester derived from glycerol and three fatty acids. Triglycerides are the main constituents of body fat in humans and other animals, as well as vegetable fat (Wikipedia). De novo biosynthesis of triglycerides is also known as the phosphatidic acid pathway. All membrane-localized enzymes are coloured dark green in the image. First, dihydroxyacetone phosphate (or glycerone phosphate) from glycolysis is used by the cytoplasmic enzyme glycerol-3-phosphate dehydrogenase [NAD(+)] to synthesize sn-glycerol 3-phosphate. Second, the mitochondrial outer membrane enzyme glycerol-3-phosphate acyltransferase esterifies an acyl-group to the sn-1 position of sn-glycerol 3-phosphate to form 1-acyl-sn-glycerol 3-phosphate (lysophosphatidic acid or LPA). The next three steps are localized to the endoplasmic reticulum membrane. The enzyme 1-acyl-sn-glycerol-3-phosphate acyltransferase converts LPA into phosphatidic acid (1,2-diacyl-sn-glycerol 3-phosphate) by esterifying an acyl-group to the sn-2 position of the glycerol backbone. Next, phosphatidate phosphatase catalyzes the conversion of phosphatidic acid into diacylglycerol. Last, the enzyme diacylglycerol O-acyltransferase synthesizes triacylglycerol from diacylglycerol and a fatty acyl-CoA.

## References
PMID 8944226, PMID 28978773, PMID 26121959